Cardiolipin Biosynthesis CL(15:0/i-16:0/a-17:0/a-21:0) (SMP0205252)

Organism: Homo sapiens
Category: Metabolic

Summary
Cardiolipin (CL) is an important component of the inner mitochondrial membrane where it constitutes about 20% of the total lipid composition. It is essential for the optimal function of numerous enzymes that are involved in mitochondrial energy metabolism (Wikipedia). Cardiolipin biosynthesis occurs mainly in the mitochondria, but there also exists an alternative synthesis route for CDP-diacylglycerol that takes place in the endoplasmic reticulum. This second route may supplement this pathway. All membrane-localized enzymes are coloured dark green in the image. First, dihydroxyacetone phosphate (or glycerone phosphate) from glycolysis is used by the cytosolic enzyme glycerol-3-phosphate dehydrogenase [NAD(+)] to synthesize sn-glycerol 3-phosphate. Second, the mitochondrial outer membrane enzyme glycerol-3-phosphate acyltransferase esterifies an acyl-group to the sn-1 position of sn-glycerol 3-phosphate to form 1-acyl-sn-glycerol 3-phosphate (lysophosphatidic acid or LPA). Third, the enzyme 1-acyl-sn-glycerol-3-phosphate acyltransferase converts LPA into phosphatidic acid (PA or 1,2-diacyl-sn-glycerol 3-phosphate) by esterifying an acyl-group to the sn-2 position of the glycerol backbone. PA is then transferred to the inner mitochondrial membrane to continue cardiolipin synthesis. Fourth, magnesium-dependent phosphatidate cytidylyltransferase catalyzes the conversion of PA into CDP-diacylglycerol. Fifth, CDP-diacylglycerol--glycerol-3-phosphate 3-phosphatidyltransferase synthesizes phosphatidylglycerophosphate (PGP). Sixth, phosphatidylglycerophosphatase and protein-tyrosine phosphatase dephosphorylates PGP to form phosphatidylglycerol (PG). Last, cardiolipin synthase catalyzes the synthesis of cardiolipin by transferring a phosphatidyl group from a second CDP-diacylglycerol to PG. It requires a divalent metal cation cofactor.

Proteins
Glycerol-3-phosphate dehydrogenase [NAD(+)], cytoplasmic (GPD1, P21695); 1-Acyl-sn-glycerol-3-phosphate acyltransferase epsilon (AGPAT5, Q9NUQ2); Phosphatidate cytidylyltransferase 2 (CDS2, O95674); CDP-diacylglycerol--glycerol-3-phosphate 3-phosphatidyltransferase, mitochondrial (PGS1, Q32NB8); Phosphatidylglycerophosphatase and protein-tyrosine phosphatase 1 (PTPMT1, Q8WUK0); Cardiolipin synthase (CRLS1, Q9UJA2); Glycerol-3-phosphate acyltransferase

Genes in the diagram
GPAM

Metabolites
CDP-DG(a-17:0/a-21:0); Coenzyme A; Cytidine monophosphate; Cytidine triphosphate; Dihydroxyacetone phosphate; Glycerol 3-phosphate; Hydrogen Ion; Isohexadecanoyl-CoA; LysoPA(15:0/0:0); NAD; NADH; Pentadecanoyl-CoA; PG(16:0/16:0); Phosphate; Pyrophosphate; Water

Reactions among these elements
1. Dihydroxyacetone phosphate + NADH => Glycerol 3-phosphate + NAD; enzyme: Glycerol-3-phosphate dehydrogenase [NAD(+)], cytoplasmic (GPD1)
2. Pentadecanoyl-CoA + Glycerol 3-phosphate => Coenzyme A + LysoPA(15:0/0:0); enzyme: Glycerol-3-phosphate acyltransferase (GPAM), glycerol-3-phosphate acyltransferase

References
PMID 16678169, PMID 21173190, PMID 22409430, PMID 18238778, PMID 16460752, PMID 24549054, PMID 7772607, PMID 14702039, PMID 17974005